# Cardiolipin Biosynthesis CL(20:5(5Z,8Z,11Z,14Z,17Z)/16:0/18:0/18:0) (SMP0682097)

Organism: Rattus norvegicus
Category: Metabolite Pathway / Metabolic
Propagated by homology from SMP0233678

## Description
Cardiolipin (CL) is an important component of the inner mitochondrial membrane where it constitutes about 20% of the total lipid composition. It is essential for the optimal function of numerous enzymes that are involved in mitochondrial energy metabolism (Wikipedia). Cardiolipin biosynthesis occurs mainly in the mitochondria, but there also exists an alternative synthesis route for CDP-diacylglycerol that takes place in the endoplasmic reticulum. This second route may supplement this pathway. All membrane-localized enzymes are coloured dark green in the image. First, dihydroxyacetone phosphate (or glycerone phosphate) from glycolysis is used by the cytosolic enzyme glycerol-3-phosphate dehydrogenase [NAD(+)] to synthesize sn-glycerol 3-phosphate. Second, the mitochondrial outer membrane enzyme glycerol-3-phosphate acyltransferase esterifies an acyl-group to the sn-1 position of sn-glycerol 3-phosphate to form 1-acyl-sn-glycerol 3-phosphate (lysophosphatidic acid or LPA). Third, the enzyme 1-acyl-sn-glycerol-3-phosphate acyltransferase converts LPA into phosphatidic acid (PA or 1,2-diacyl-sn-glycerol 3-phosphate) by esterifying an acyl-group to the sn-2 position of the glycerol backbone. PA is then transferred to the inner mitochondrial membrane to continue cardiolipin synthesis. Fourth, magnesium-dependent phosphatidate cytidylyltransferase catalyzes the conversion of PA into CDP-diacylglycerol. Fifth, CDP-diacylglycerol--glycerol-3-phosphate 3-phosphatidyltransferase synthesizes phosphatidylglycerophosphate (PGP). Sixth, phosphatidylglycerophosphatase and protein-tyrosine phosphatase dephosphorylates PGP to form phosphatidylglycerol (PG). Last, cardiolipin synthase catalyzes the synthesis of cardiolipin by transferring a phosphatidyl group from a second CDP-diacylglycerol to PG. It requires a divalent metal cation cofactor.

## References
PMID 15057822, PMID 22673903, PMID 15489334, PMID 15632090